One subsystem of Gut microbiome atlas model msp_1787, a genome-scale metabolic model of Prevotella salivae (metagenomic species pangenome msp_1787): 10 reactions.
The model file names no subsystems; reactions are grouped by the subsystem or pathway that their identifiers have in BiGG, VMH, KEGG or MetaCyc, so a group may be only a fragment of its pathway.

1. L-Tyrosine:2-oxoglutarate aminotransferase, EC 2.6.1.1, 2.6.1.1, 2.6.1.9, 2.6.1.5, 2.6.1.57, 2.6.1.9
   2-Oxoglutarate + L-Tyrosine <-> L-Glutamate + p-hydroxyphenylpyruvate  (cytosol)

2. Chorismate hydroxymutase, EC 5.4.4.2, 5.4.99.6
   Chorismate <-> Isochorismate  (cytosol)

3. O-Succinylbenzoate:CoA ligase (AMP-forming), EC 6.2.1.26
   ATP + CoA + H+ + Succinylbenzoate -> PPi + AMP + Succinylbenzoyl-CoA  (cytosol)

4. 2-octaprenyl-6-hydroxyphenol methylase, EC 2.1.1.64
   S-Adenosyl-L-methionine + 2-Octaprenyl-6-hydroxyphenol -> S-Adenosyl-homocysteine + H+ + 2-Octaprenyl-6-methoxyphenol  (cytosol)

5. 3-demethylubiquinone-9 3-o-methyltransferase, EC 2.1.1.64
   S-Adenosyl-L-methionine + 2-Octaprenyl-3-methyl-5-hydroxy-6-methoxy-1,4-benzoquinone <-> S-Adenosyl-homocysteine + Ubiquinone-8  (cytosol)

6. S-adenosyl-L-methionine:3-polyprenylcatechol 1-O-methyltransferase, EC 2.1.1.-
   S-Adenosyl-L-methionine + 3-Polyprenylcatechol <-> S-Adenosyl-homocysteine + 2-Polyprenyl-6-methoxyphenol  (cytosol)

7. rxn03397, EC 2.1.1.-
   S-Adenosyl-L-methionine + 2-Octaprenyl-6-methoxy-1,4-benzoquinone -> S-Adenosyl-homocysteine + H+ + 2-Octaprenyl-3-methyl-6-methoxy-1,4-benzoquinone  (cytosol)

8. rxn04673, EC 2.5.1.-
   1-4-Dihydroxy-2-naphthoate + Phytyl diphosphate -> CO2 + PPi + H+ + Demethylphylloquinone  (cytosol)

9. rxn04674, EC 2.1.1.-
   S-Adenosyl-L-methionine + Demethylphylloquinone -> S-Adenosyl-homocysteine + H+ + Vitamin K1  (cytosol)

10. s-adenosylmethione:2-demethylmenaquinol methyltransferase, EC 2.1.1.-
   S-Adenosyl-L-methionine + H+ + 2dmmq7 -> S-Adenosyl-homocysteine + mql7  (cytosol)

Subsystem: Ubiquinone and other terpenoid-quinone biosynthesis